Cysteine and methionine metabolism in Lactiplantibacillus plantarum WCFS1
Subsystem of model_lplantarum_diamond (BioSystemsUM/merlinv4_paper), a genome-scale metabolic model of Lactiplantibacillus plantarum WCFS1. It holds 35 reactions and 35 genes.

1. L-Homoserine + NADP+ <=> L-Aspartate 4-semialdehyde + NADPH + H+, EC 1.1.1.3
   NADP+ + L-Homoserine <-> H+ + L-Aspartate 4-semialdehyde + NADPH  (inside)
   Genes: lp_2535 or lp_0571

2. L-Homoserine + NAD+ <=> L-Aspartate 4-semialdehyde + NADH + H+, EC 1.1.1.3
   NAD+ + L-Homoserine <-> H+ + L-Aspartate 4-semialdehyde + NADH  (inside)
   Genes: lp_2535 or lp_0571

3. L-Aspartate 4-semialdehyde + Orthophosphate + NADP+ <=> 4-Phospho-L-aspartate + NADPH + H+, EC 1.2.1.11
   NADP+ + L-Aspartate 4-semialdehyde + Orthophosphate <-> H+ + 4-Phospho-L-aspartate + NADPH  (inside)
   Genes: lp_2570 or lp_1346

4. ATP + L-Aspartate <=> ADP + 4-Phospho-L-aspartate, EC 2.7.2.4
   L-Aspartate + ATP <-> ADP + 4-Phospho-L-aspartate  (inside)
   Genes: lp_0979

5. Acetyl-CoA + L-Homoserine <=> CoA + O-Acetyl-L-homoserine, EC 2.3.1.31
   L-Homoserine + Acetyl-CoA <-> O-Acetyl-L-homoserine + CoA  (inside)
   Genes: lp_2537

6. O-Acetyl-L-homoserine + L-Cysteine <=> L-Cystathionine + Acetate, EC 2.5.1.48
   L-Cysteine + O-Acetyl-L-homoserine <-> Acetate + L-Cystathionine  (inside)
   Genes: lp_2634 or lp_0255

7. O-Acetyl-L-homoserine + Hydrogen sulfide <=> L-Homocysteine + Acetate, EC 2.5.1.49
   Hydrogen sulfide + O-Acetyl-L-homoserine <-> Acetate + L-Homocysteine  (inside)
   Genes: lp_2536

8. O-Acetyl-L-serine + Hydrogen sulfide <=> L-Cysteine + Acetate, EC 2.5.1.65, 2.5.1.47
   Hydrogen sulfide + O-Acetyl-L-serine <-> Acetate + L-Cysteine  (inside)
   Genes: lp_2536 or lp_0256

9. L-Cysteine <=> D-Cysteine, EC 5.1.1.10
   L-Cysteine <-> D-Cysteine  (inside)
   Genes: lp_1721

10. L-Cysteine + 2-Oxoglutarate <=> Mercaptopyruvate + L-Glutamate, EC 2.6.1.1, 2.6.1.3
   L-Cysteine + 2-Oxoglutarate <-> L-Glutamate + Mercaptopyruvate  (inside)
   Genes: lp_1280

11. L-Cysteate + 2-Oxoglutarate <=> 3-Sulfopyruvate + L-Glutamate, EC 2.6.1.1
   L-Cysteate + 2-Oxoglutarate <-> L-Glutamate + 3-Sulfopyruvate  (inside)
   Genes: lp_1280

12. 3-Sulfino-L-alanine + 2-Oxoglutarate <=> 3-Sulfinylpyruvate + L-Glutamate, EC 2.6.1.1
   3-Sulfino-L-alanine + 2-Oxoglutarate <-> 3-Sulfinylpyruvate + L-Glutamate  (inside)
   Genes: lp_1280

13. O-Phospho-L-serine + 2-Oxoglutarate <=> 3-Phosphonooxypyruvate + L-Glutamate, EC 2.6.1.52
   O-Phospho-L-serine + 2-Oxoglutarate <-> 3-Phosphonooxypyruvate + L-Glutamate  (inside)
   Genes: lp_0204

14. (S)-2-Aminobutanoate + 2-Oxoglutarate <=> 2-Oxobutanoate + L-Glutamate, EC 2.6.1.42
   2-Oxoglutarate + (S)-2-Aminobutanoate <-> L-Glutamate + 2-Oxobutanoate  (inside)
   Genes: lp_2390

15. O-Succinyl-L-homoserine + H2O <=> 2-Oxobutanoate + Succinate + Ammonia, EC 2.5.1.48
   H2O + O-Succinyl-L-homoserine <-> 2-Oxobutanoate + Ammonia + Succinate  (inside)
   Genes: lp_0255 or lp_2634

16. O-Succinyl-L-homoserine + L-Cysteine <=> L-Cystathionine + Succinate, EC 2.5.1.48
   L-Cysteine + O-Succinyl-L-homoserine <-> Succinate + L-Cystathionine  (inside)
   Genes: lp_2634 or lp_0255

17. O-Succinyl-L-homoserine + Hydrogen sulfide <=> L-Homocysteine + Succinate, EC 2.5.1.48
   Hydrogen sulfide + O-Succinyl-L-homoserine <-> Succinate + L-Homocysteine  (inside)
   Genes: lp_0255 or lp_2634

18. S-Ribosyl-L-homocysteine <=> (S)-4,5-Dihydroxypentane-2,3-dione + L-Homocysteine, EC 4.4.1.21
   S-Ribosyl-L-homocysteine <-> L-Homocysteine + (S)-4,5-Dihydroxypentane-2,3-dione  (inside)
   Genes: lp_0774

19. L-Cystathionine + H2O <=> L-Homocysteine + Ammonia + Pyruvate, EC 4.4.1.13
   H2O + L-Cystathionine <-> Ammonia + L-Homocysteine + Pyruvate  (inside)
   Genes: lp_2751 or lp_2888 or lp_3517 or lp_0255

20. L-Cystine + H2O <=> Pyruvate + Ammonia + Thiocysteine, EC 4.4.1.13, 4.4.1.35, 4.4.1.1
   H2O + L-Cystine <-> Thiocysteine + Ammonia + Pyruvate  (inside)
   Genes: lp_3517

21. L-Cysteine + H2O <=> Hydrogen sulfide + Pyruvate + Ammonia, EC 4.4.1.13, 4.4.1.28, 4.4.1.1
   H2O + L-Cysteine <-> Ammonia + Hydrogen sulfide + Pyruvate  (inside)
   Genes: lp_3517

22. O-Phospho-L-serine + Hydrogen sulfide <=> L-Cysteine + Orthophosphate, EC 2.5.1.65, 2.5.1.47
   Hydrogen sulfide + O-Phospho-L-serine <-> L-Cysteine + Orthophosphate  (inside)
   Genes: lp_0256

23. L-Cysteine + Glutathione + NADP+ <=> S-Glutathionyl-L-cysteine + NADPH, EC 1.8.1.10, 1.8.1.9
   NADP+ + L-Cysteine + Glutathione <-> S-Glutathionyl-L-cysteine + NADPH  (inside)
   Genes: lp_0761

24. L-Cysteine + 2-Oxoglutarate <=> Mercaptopyruvate + Glutamate, EC 2.6.1.1
   L-Cysteine + 2-Oxoglutarate <-> Mercaptopyruvate + Glutamate  (inside)
   Genes: lp_1280

25. 3-Mercaptolactate + NAD+ <=> Mercaptopyruvate + NADH + H+, EC 1.1.1.27
   NAD+ + 3-Mercaptolactate <-> H+ + Mercaptopyruvate + NADH  (inside)
   Genes: lp_0537 or lp_1245 or lp_0350 or lp_1101 or lp_2349

26. S-Adenosyl-L-methionine + L-Homocysteine <=> S-Adenosyl-L-homocysteine + L-Methionine, EC 2.1.1.10
   S-Adenosyl-L-methionine + L-Homocysteine <-> L-Methionine + S-Adenosyl-L-homocysteine  (inside)
   Genes: lp_1298

27. S-Adenosyl-L-homocysteine + H2O <=> S-Ribosyl-L-homocysteine + Adenine, EC 3.2.2.9
   H2O + S-Adenosyl-L-homocysteine <-> S-Ribosyl-L-homocysteine + Adenine  (inside)
   Genes: lp_2181

28. 5'-Methylthioadenosine + H2O <=> Adenine + 5-Methylthio-D-ribose, EC 3.2.2.16, 3.2.2.9
   H2O + 5'-Methylthioadenosine <-> 5-Methylthio-D-ribose + Adenine  (inside)
   Genes: lp_2181

29. Orthophosphate + Diphosphate + S-Adenosyl-L-methionine <=> ATP + L-Methionine + H2O, EC 2.5.1.6
   Diphosphate + S-Adenosyl-L-methionine + Orthophosphate <-> H2O + L-Methionine + ATP  (inside)
   Genes: lp_1301

30. 5-Methyltetrahydropteroyltri-L-glutamate + L-Homocysteine <=> Tetrahydropteroyltri-L-glutamate + L-Methionine, EC 2.1.1.14
   L-Homocysteine + 5-Methyltetrahydropteroyltri-L-glutamate <-> L-Methionine + Tetrahydropteroyltri-L-glutamate  (inside)
   Genes: lp_1375

31. L-Methionine + Thioredoxin disulfide + H2O <=> L-Methionine S-oxide + Thioredoxin, EC 1.8.4.13, 1.8.4.14
   H2O + L-Methionine + Thioredoxin disulfide <-> L-Methionine S-oxide + Thioredoxin  (inside)
   Genes: lp_2330

32. 3-Phospho-D-glycerate + NAD+ <=> 3-Phosphonooxypyruvate + NADH + H+, EC 1.1.1.95
   NAD+ + 3-Phospho-D-glycerate <-> 3-Phosphonooxypyruvate + H+ + NADH  (inside)
   Genes: lp_0203

33. (2R)-3-Sulfolactate + NAD+ <=> 3-Sulfopyruvate + NADH + H+, EC 1.1.1.37, 1.1.1.337
   (2R)-3-Sulfolactate + NAD+ <-> H+ + NADH + 3-Sulfopyruvate  (inside)
   Genes: lp_3150 or lp_1082

34. L-Serine <=> Dehydroalanine + H2O, EC 4.3.1.17
   L-Serine <-> H2O + Dehydroalanine  (inside)
   Genes: lp_0505 or lp_0506

35. L-Serine + Acetyl-CoA <=> O-Acetyl-L-serine + CoA, EC 2.3.1.30
   L-Serine + Acetyl-CoA <-> O-Acetyl-L-serine + CoA  (inside)
   Genes: lp_0254